Lysine metabolism in Homo sapiens
Subsystem of blankName (saracardoso/Metabolic_Models), a genome-scale metabolic model of Homo sapiens. It holds 37 reactions and 46 genes.

1. MAR04239, EC 1.2.4.2
   2-oxoadipate + CoA + NAD+ => CO2 + glutaryl-CoA + NADH  (mitochondria)
   Genes: DLD and OGDH and DLST
   Evidence: PMID 10676873

2. Acyl Coenzyme A Dehydrogenase for Glutaryl Coenzyme A, Forming Trans-Delta-2-Glutaryl Coenzyme A (MAR11513)
   FAD + glutaryl-CoA => FADH2 + Trans-Delta-2-Glutaryl Coenzyme A  (mitochondria)
   Evidence: PMID 16573641, 18348873, 16111821

3. Acyl Coenzyme A Dehydrogenase for Glutaryl Coenzyme A, Forming 3-Hydroxy-Glutaryl Coenzyme A (MAR11514)
   H2O + Trans-Delta-2-Glutaryl Coenzyme A => 3-Hydroxy-Glutaryl Coenzyme A  (mitochondria)
   Evidence: PMID 16573641, 18348873, 16111821

4. Formation of 3-Hydroxy-Glutarate (MAR11515)
   H2O + 3-Hydroxy-Glutaryl Coenzyme A => CoA + H+ + 3-Hydroxy-Glutarate  (mitochondria)
   Evidence: PMID 16573641, 18348873, 16111821

5. Formation of Glutaconyl Coenzyme A (MAR11520)
   FAD + glutaryl-CoA => FADH2 + Glutaconyl Coenzyme A  (mitochondria)
   Evidence: PMID 16573641, 18348873, 16111821, 15922108 Closed in the default model.

6. Formation of Glutaconic Acid (MAR11521)
   H2O + Glutaconyl Coenzyme A => CoA + H+ + Glutaconate  (mitochondria)
   Evidence: PMID 16573641, 18348873, 16111821, 15922108 Closed in the default model.

7. MAR04596, EC 2.6.1.39
   2-oxoadipate + glutamate <=> AKG + L-2-aminoadipate  (cytosol)
   Genes: AADAT
   Evidence: PMID 8087205

8. MAR06979, EC 1.14.11.8
   AKG + N6,N6,N6-trimethyl-L-lysine + O2 => 3-hydroxy-N6,N6,N6-trimethyl-L-lysine + CO2 + succinate  (cytosol)
   Genes: TMLHE

9. MAR06980, EC 2.1.2.1
   3-hydroxy-N6,N6,N6-trimethyl-L-lysine + H+ => 4-trimethylammoniobutanal + glycine  (cytosol)
   Genes: SHMT2

10. MAR06981, EC 1.2.1.47
   4-trimethylammoniobutanal + H2O + NAD+ => gamma-butyrobetaine + 2 H+ + NADH  (cytosol)
   Genes: ALDH9A1

11. MAR06982, EC 1.4.11.1
   AKG + gamma-butyrobetaine + O2 => CO2 + L-carnitine + succinate  (cytosol)
   Genes: BBOX1 Closed in the default model.

12. MAR04599, EC 1.2.4.2
   2-oxoadipate + H+ + lipoamide => CO2 + S-glutaryldihydrolipoamide  (mitochondria)
   Genes: OGDH or DHTKD1 or OGDHL
   Evidence: PMID 10676873 Closed in the default model.

13. MAR06415, EC 2.3.1.61
   CoA + S-glutaryldihydrolipoamide => dihydrolipoamide + glutaryl-CoA  (mitochondria)
   Genes: DLST
   Evidence: PMID 9620315 Closed in the default model.

14. MAR04740, EC 1.14.17.1
   1-piperideine-6-carboxylate + H+ + H2O => 2-aminoadipate 6-semialdehyde  (cytosol)
   Evidence: PMID 3443096, 3443096, 7759508, 7759508, 9763470, 3443096, 7759508, 3443096, 9763470, 7759508, 3443096, 9763470, 7759508, 9763470, 3443096, 9763470, 7759508, 3443096, 3443096, 9763470, 7759508, 9763470, 7759508, 3443096, 9763470, 7759508, 3443096, 9763470, 7759508, 9763470 Closed in the default model.

15. MAR04737, EC 1.2.1.31
   2-aminoadipate 6-semialdehyde + H2O + NAD+ => 2 H+ + L-2-aminoadipate + NADH  (cytosol)
   Genes: ALDH7A1
   Evidence: PMID 2160277

16. MAR08017
   H2O + lysine + O2 => 6-amino-2-oxohexanoate + H+ + H2O2 + NH3  (peroxisome)

17. MAR08018
   6-amino-2-oxohexanoate => delta1-piperideine-2-carboxylate + H2O  (peroxisome)

18. MAR08019
   delta1-piperideine-2-carboxylate + H+ + NADH => L-pipecolate + NAD+  (peroxisome)

19. MAR08021, EC 1.5.3.1, 1.5.3.7
   L-pipecolate + O2 => 1-piperideine-6-carboxylate + H+ + H2O2  (peroxisome)
   Genes: PIPOX Closed in the default model.

20. MAR08025, EC 2.1.1.43
   [protein]-L-lysine + SAM => H+ + histone-N6-methyl-L-lysine + SAH  (nucleus)
   Genes: (KMT2C and KMT2B) or (KMT2C and KMT2D) or KMT2E or SETD1A or SUV39H1 or DOT1L or EZH2 or EZH1 or NSD2 or KMT5B or ASH1L or KMT2A or KMT5C or SETDB2 or SETD1B or SETDB1 or SETD7 or NSD3 or SUV39H2 or NSD1 or SETMAR or EHMT1 or SETD2 or KMT5A or EHMT2

21. MAR08026, EC 2.1.1.43
   histone-N6-methyl-L-lysine + SAM => [protein]-N6,N6-dimethyl-L-lysine + H+ + SAH  (nucleus)
   Genes: (KMT2C and KMT2B) or (KMT2C and KMT2D) or KMT2E or SETD1A or SUV39H1 or DOT1L or EZH2 or EZH1 or NSD2 or KMT5B or ASH1L or KMT2A or KMT5C or SETDB2 or SETD1B or SETDB1 or SETD7 or NSD3 or SUV39H2 or NSD1 or SETMAR or EHMT1 or SETD2 or KMT5A or EHMT2

22. MAR08027, EC 2.1.1.43
   [protein]-N6,N6-dimethyl-L-lysine + SAM => [protein]-N6,N6,N6-trimethyl-L-lysine + H+ + SAH  (nucleus)
   Genes: (KMT2C and KMT2B) or (KMT2C and KMT2D) or KMT2E or SETD1A or SUV39H1 or DOT1L or EZH2 or EZH1 or NSD2 or KMT5B or ASH1L or KMT2A or KMT5C or SETDB2 or SETD1B or SETDB1 or SETD7 or NSD3 or SUV39H2 or NSD1 or SETMAR or EHMT1 or SETD2 or KMT5A or EHMT2

23. MAR08029, EC 3.4.21.89, 3.4.-.-
   [protein]-N6,N6,N6-trimethyl-L-lysine + H2O => H+ + N6,N6,N6-trimethyl-L-lysine + [protein]  (endoplasmic reticulum)
   Genes: SPCS1 and SPCS2 and SPCS3 and SEC11A and SEC11C

24. Hydroxylation of 2-Oxoadipate (MAR09935), EC 1.1.1.172
   2-oxoadipate + H+ + NADH => NAD+ + 2-Hydroxyadipic Acid  (cytosol)
   Evidence: PMID 21962087 Closed in the default model.

25. Hydrolysis of Acetyl-Lysine (MAR09952), EC 3.5.1.17
   H2O + Acetyl-L-Lysine => acetate + lysine  (cytosol)
   Evidence: PMID 21962087 Closed in the default model.

26. MAR06974
   [protein] + lysine => [protein]-L-lysine + H2O  (cytosol)

27. MAR06975, EC 2.1.1.43
   [protein]-L-lysine + SAM => [protein]-N6-methyl-L-lysine + H+ + SAH  (cytosol)
   Genes: (KMT2C and KMT2B) or (KMT2C and KMT2D) or KMT2E or SETD1A or SUV39H1 or DOT1L or NSD2 or KMT5B or ASH1L or KMT2A or KMT5C or SETDB2 or SETD1B or SETDB1 or SETD7 or NSD3 or SUV39H2 or NSD1 or SETMAR or EHMT1 or SETD2 or KMT5A or SMYD3 or EHMT2

28. MAR06976, EC 2.1.1.43
   [protein]-N6-methyl-L-lysine + SAM => [protein]-N6,N6-dimethyl-L-lysine + H+ + SAH  (cytosol)
   Genes: (KMT2C and KMT2B) or (KMT2C and KMT2D) or KMT2E or SETD1A or SUV39H1 or DOT1L or NSD2 or KMT5B or ASH1L or KMT2A or KMT5C or SETDB2 or SETD1B or SETDB1 or SETD7 or NSD3 or SUV39H2 or NSD1 or SETMAR or EHMT1 or SETD2 or KMT5A or SMYD3 or EHMT2

29. MAR06977, EC 2.1.1.43
   [protein]-N6,N6-dimethyl-L-lysine + SAM => [protein]-N6,N6,N6-trimethyl-L-lysine + H+ + SAH  (cytosol)
   Genes: (KMT2C and KMT2B) or (KMT2C and KMT2D) or KMT2E or SETD1A or SUV39H1 or DOT1L or NSD2 or KMT5B or ASH1L or KMT2A or KMT5C or SETDB2 or SETD1B or SETDB1 or SETD7 or NSD3 or SUV39H2 or NSD1 or SETMAR or EHMT1 or SETD2 or KMT5A or SMYD3 or EHMT2

30. MAR06978, EC 3.4.21.89, 3.4.-.-
   [protein]-N6,N6,N6-trimethyl-L-lysine + H2O => [protein] + H+ + N6,N6,N6-trimethyl-L-lysine  (cytosol)
   Genes: SPCS1 and SPCS2 and SPCS3 and SEC11A and SEC11C

31. Formation of Homocitrulline (MAR09940), EC 2.1.3.8
   carbamoyl-phosphate + lysine <=> H+ + Pi + Homocitrulline  (cytosol)
   Evidence: PMID 21962087

32. Acetylation of Lysine (MAR10358)
   acetyl-CoA + lysine => CoA + H+ + Acetyl-L-Lysine  (mitochondria)
   Evidence: PMID 21962087 Closed in the default model.

33. MAR04288, EC 1.5.1.8
   AKG + H+ + lysine + NADPH => H2O + NADP+ + saccharopine  (mitochondria)
   Genes: AASS

34. MAR04667, EC 1.5.1.9
   H2O + NAD+ + saccharopine => 2-aminoadipate 6-semialdehyde + glutamate + H+ + NADH  (mitochondria)
   Genes: AASS or SCCPDH
   Evidence: PMID 235294, 4774398 Closed in the default model.

35. MAR04739, EC 1.2.1.31
   2-aminoadipate 6-semialdehyde + H2O + NAD+ => 2 H+ + L-2-aminoadipate + NADH  (mitochondria)
   Genes: ALDH7A1

36. MAR04597, EC 2.6.1.39
   2-oxoadipate + glutamate <=> AKG + L-2-aminoadipate  (mitochondria)
   Genes: AADAT
   Evidence: PMID 8087205

37. MAR04668, EC 1.5.1.10
   H2O + NADP+ + saccharopine => 2-aminoadipate 6-semialdehyde + glutamate + H+ + NADPH  (mitochondria)
   Genes: AASS
   Evidence: PMID 2117549

Genes: DLD, OGDH, DLST, AASS, AADAT, DHTKD1, OGDHL, SCCPDH, ALDH7A1, KMT2C, KMT2B, KMT2D, KMT2E, SETD1A, SUV39H1, DOT1L, NSD2, KMT5B, ASH1L, KMT2A, KMT5C, SETDB2, SETD1B, SETDB1, SETD7, NSD3, SUV39H2, NSD1, SETMAR, EHMT1, SETD2, KMT5A, SMYD3, EHMT2, SPCS1, SPCS2, SPCS3, SEC11A, SEC11C, TMLHE, SHMT2, ALDH9A1, BBOX1, PIPOX, EZH2, EZH1